A KEGG organism pathway
Organism: Delftia sp. UGAL515B_04 (Prokaryotes > Bacteria > Betaproteobacteria > Delftia)
Projected from a reference pathway through KEGG orthologs, so not all of it need apply to this organism.
Only part of this genome's gene assignments is listed here.

[Reactions]
  L-Glutamate <=> Ammonia. L-Glutamate + NADP+ + H2O <=> 2-Oxoglutarate + Ammonia + NADPH + H+ (R00248, EC 1.4.1.4). Catalysed by glutamate dehydrogenase (NADP+): gdhA (OK021_13700).
  Formamide => Ammonia + Formate. Formamide + H2O <=> Formate + Ammonia (R00524, EC 3.5.1.49). Catalysed by formamidase: OK021_06745.

The pathway described above: Nitrogen metabolism - Delftia sp. UGAL515B_04
KEGG pathway delu00910
Class: Metabolism > Energy metabolism
